Path2Models BMID000000142803: Benzoxazinoid biosynthesis
Organism: Candidatus Kinetoplastibacterium desouzaii TCC079E
1 reaction and 1 gene.
The model assigns no subsystems; reactions are grouped by the KEGG pathway of their KEGG reaction, so a group may be only a fragment of its pathway. Arrows are two-way because the pipeline did not curate directions.

reaction | equation | compartment | EC | gene rule | PMID
MNXR5141_i: (1S,2R)-1-C-(indol-3-yl)glycerol 3-phosphate D-glyceraldehyde-3-phosphate-lyase | indole + D-glyceraldehyde 3-phosphate ⇌ (1S,2R)-1-C-(indol-3-yl)glycerol 3-phosphate(2-) | intracellular | 4.1.2.8, 4.2.1.20 | CDSE_0755 | -